Organism: Homo sapiens
Category: Metabolic

Summary
A triglyceride (TG, triacylglycerol, TAG, or triacylglyceride) is an ester derived from glycerol and three fatty acids. Triglycerides are the main constituents of body fat in humans and other animals, as well as vegetable fat. They are also present in the blood to enable the bidirectional transference of adipose fat and blood glucose from the liver, and are a major component of human skin oils. (Wikipedia) De novo biosynthesis of triglycerides is also known as the phosphatidic acid pathway, and it is mainly associated with the liver and adipose tissue. All membrane-localized enzymes are coloured dark green in the image. First, dihydroxyacetone phosphate (or glycerone phosphate) from glycolysis is used by the cytosolic enzyme glycerol-3-phosphate dehydrogenase [NAD(+)] to synthesize sn-glycerol 3-phosphate. Second, the mitochondrial outer membrane enzyme glycerol-3-phosphate acyltransferase esterifies an acyl-group to the sn-1 position of sn-glycerol 3-phosphate to form 1-acyl-sn-glycerol 3-phosphate (lysophosphatidic acid or LPA). The next three steps are localized to the endoplasmic reticulum membrane. The enzyme 1-acyl-sn-glycerol-3-phosphate acyltransferase converts LPA into phosphatidic acid (1,2-diacyl-sn-glycerol 3-phosphate) by esterifying an acyl-group to the sn-2 position of the glycerol backbone. Next, magnesium-dependent phosphatidate phosphatase catalyzes the conversion of phosphatidic acid into diacylglycerol. Last, the enzyme diacylglycerol O-acyltransferase synthesizes triacylglycerol from diacylglycerol and a fatty acyl-CoA.

Proteins
Glycerol-3-phosphate acyltransferase 1, mitochondrial (GPAM, Q9HCL2); Glycerol-3-phosphate dehydrogenase [NAD(+)], cytoplasmic (GPD1, P21695); 1-acyl-sn-glycerol-3-phosphate acyltransferase alpha (AGPAT1, Q99943); Diacylglycerol O-acyltransferase 1 (DGAT1, O75907); Phosphatidate phosphatase LPIN1 (LPIN1, Q14693)

Metabolites
Coenzyme A; DG(8:0/i-18:0/0:0); Dihydroxyacetone phosphate; Glycerol 3-phosphate; Hydrogen Ion; Isododecanoyl-CoA; Isooctadecanoyl-CoA; LPA(8:0/0:0); NAD; NADH; Octanoyl-CoA; PA(8:0/i-18:0); Phosphate; TG(8:0/i-18:0/i-12:0); Water

Reactions and transport
1. NADH + Dihydroxyacetone phosphate + Hydrogen Ion => NAD + Glycerol 3-phosphate; enzyme: Glycerol-3-phosphate dehydrogenase [NAD(+)], cytoplasmic (GPD1)
2. Octanoyl-CoA + Glycerol 3-phosphate => Coenzyme A + LPA(8:0/0:0); enzyme: Glycerol-3-phosphate acyltransferase 1, mitochondrial (GPAM)
3. LPA(8:0/0:0) + Isooctadecanoyl-CoA => Coenzyme A + PA(8:0/i-18:0); enzyme: 1-acyl-sn-glycerol-3-phosphate acyltransferase alpha (AGPAT1)
4. Water + PA(8:0/i-18:0) => DG(8:0/i-18:0/0:0) + Phosphate; enzyme: Phosphatidate phosphatase LPIN1 (LPIN1)
5. DG(8:0/i-18:0/0:0) + Isododecanoyl-CoA => Coenzyme A + TG(8:0/i-18:0/i-12:0); enzyme: Diacylglycerol O-acyltransferase 1 (DGAT1)

Linked pathways
Glycolysis via Dihydroxyacetone phosphate

References
PMID 18238778, PMID 21873652, PMID 16214399, PMID 8944226, PMID 24549054, PMID 7772607, PMID 14702039, PMID 17974005

Pathway: De Novo Triacylglycerol Biosynthesis TG(8:0/i-18:0/i-12:0) (SMP0037708, PW038611)